A KEGG organism pathway
Organism: Escherichia coli W (Prokaryotes > Bacteria > Enterobacteria > Escherichia) (part 8 of 10)
Derived from the reference map by orthology, which does not show that the pathway is active here.

[Further reactions]
  D-Fructose 1-phosphate <=> D-Fructose 1,6-bisphosphate. ATP + D-Fructose 1-phosphate <=> ADP + D-Fructose 1,6-bisphosphate (R13203, EC 2.7.1.56). Catalysed by 1-phosphofructokinase: fruK (WFL_11590).
  D-Mannose <=> D-Mannose 6-phosphate. Protein N(pi)-phospho-L-histidine + D-Mannose <=> Protein histidine + D-Mannose 6-phosphate (R02630, EC 2.7.1.191). Catalysed by mannose PTS system EIIAB component: manX (WFL_09760); mannose PTS system EIIC component: manY (WFL_09765); mannose PTS system EIID component: manZ (WFL_09770).
  D-Fructose <=> D-Fructose 1-phosphate. Protein N(pi)-phospho-L-histidine + D-Fructose <=> Protein histidine + D-Fructose 1-phosphate (R03232, EC 2.7.1.202). Catalysed by fructose PTS system EIIBC or EIIC component: fruA (WFL_11585).
  alpha-D-Glucose <=> beta-D-Glucose (R01602, EC 5.1.3.3). Catalysed by aldose 1-epimerase: galM, yihR.
  beta-D-Glucose <=> beta-D-Glucose 6-phosphate. ATP + beta-D-Glucose <=> ADP + beta-D-Glucose 6-phosphate (R01600, EC 2.7.1.2). Catalysed by glucokinase: glk.
  alpha-D-Glucose 6-phosphate <=> alpha-D-Glucose. Protein N(pi)-phospho-L-histidine + D-Glucose <=> Protein histidine + alpha-D-Glucose 6-phosphate (R02738, EC 2.7.1.199). Catalysed by sugar PTS system EIIA component: crr (WFL_12955); glucose PTS system EIICB or EIICBA component: ptsG (WFL_05905); maltose/glucose PTS system EIICB component: malX (WFL_08750).
  CTP <=> CMP. CTP + H2O <=> CMP + Diphosphate (R00515, EC 3.6.1.65, 3.6.1.9, 3.6.1.-). Catalysed by nucleoside triphosphate diphosphatase: mazG; nucleoside triphosphate pyrophosphatase: yhdE (WFL_17190); (d)CTP diphosphatase: nudG (WFL_09460).
  CMP <=> Cytosine. CMP + H2O <=> Cytosine + D-Ribose 5-phosphate (R00510, EC 3.2.2.10). Catalysed by pyrimidine/purine-5'-nucleotide nucleosidase: WFL_14680.
  CMP <=> Cytidine. CMP + H2O <=> Cytidine + Orthophosphate (R00511, EC 3.1.3.5, 3.1.3.-). Catalysed by 5'-nucleotidase: WFL_22560; 5'-nucleotidase: nagD; 5'/3'-nucleotidase: surE; pyrimidine 5'-nucleotidase: yjjG (WFL_23055); 5'-nucleotidase / UDP-sugar diphosphatase: ushA.
  Cytidine <=> Uridine. Cytidine + H2O <=> Uridine + Ammonia (R01878, EC 3.5.4.5). Catalysed by cytidine deaminase: cdd (WFL_11465).
  Uridine <=> Uracil. Uridine + H2O <=> Uracil + D-Ribose (R01080, EC 3.2.2.8). Catalysed by pyrimidine-specific ribonucleoside hydrolase: rihA (WFL_03505); ribosylpyrimidine nucleosidase: rihB (WFL_11560); non-specific riboncleoside hydrolase: rihC (WFL_00150).
  Uracil <=> Cytosine. Cytosine + H2O <=> Uracil + Ammonia (R00974, EC 3.5.4.1). Catalysed by cytosine/creatinine deaminase: codA (WFL_02040).
  Uracil <=> Pseudouridine 5'-phosphate. Uracil + D-Ribose 5-phosphate <=> Pseudouridine 5'-phosphate + H2O (R01055, EC 4.2.1.70). Catalysed by pseudouridylate synthase: WFL_11575.
  Cytidine <=> Cytosine. Cytidine + H2O <=> Cytosine + D-Ribose (R02137, EC 3.2.2.8). Catalysed by pyrimidine-specific ribonucleoside hydrolase: rihA; ribosylpyrimidine nucleosidase: rihB; non-specific riboncleoside hydrolase: rihC.
  Cytidine <=> Cytosine. Cytidine + Orthophosphate <=> Cytosine + alpha-D-Ribose 1-phosphate (R02296, EC 2.4.2.2). Catalysed by purine/pyrimidine-nucleoside phosphorylase: WFL_02275.
  CMP <=> Cytidine. ATP + Cytidine <=> ADP + CMP (R00513, EC 2.7.1.48). Catalysed by uridine kinase: udk (WFL_10900).
  CMP <=> Cytidine. UTP + Cytidine <=> UDP + CMP (R00516). Catalysed by uridine kinase: udk.
  CMP <=> Cytidine. GTP + Cytidine <=> GDP + CMP (R00517, EC 2.7.1.48). Catalysed by uridine kinase: udk.
  CMP <=> Cytidine. dATP + Cytidine <=> dADP + CMP (R01548). Catalysed by uridine kinase: udk.
  CMP <=> Cytidine. dGTP + Cytidine <=> dGDP + CMP (R02091). Catalysed by uridine kinase: udk.
  CMP <=> Cytidine. dCTP + Cytidine <=> dCDP + CMP (R02371). Catalysed by uridine kinase: udk.
  CMP <=> Cytidine. dUTP + Cytidine <=> dUDP + CMP (R02372). Catalysed by uridine kinase: udk.
  CDP <=> CMP. ATP + CMP <=> ADP + CDP (R00512, EC 2.7.4.25). Catalysed by CMP/dCMP kinase: cmk (WFL_04960).
  dCTP <=> dCMP. dCTP + H2O <=> dCMP + Diphosphate (R01668, EC 3.6.1.65). Catalysed by (d)CTP diphosphatase: nudG.
  dCTP <=> dUTP. dCTP + H2O <=> dUTP + Ammonia (R02325, EC 3.5.4.13). Catalysed by dCTP deaminase: dcd (WFL_10895).
  dUDP <=> dUMP. ATP + dUMP <=> ADP + dUDP (R02098, EC 2.7.4.9). Catalysed by dTMP kinase: tmk.
  dUTP <=> UTP. UTP + Formate <=> dUTP + CO2 + H2O (R11635, EC 1.1.98.6). Catalysed by ribonucleoside-triphosphate reductase (formate): nrdD.
  CTP <=> dCTP. CTP + Formate <=> dCTP + CO2 + H2O (R11636, EC 1.1.98.6). Catalysed by ribonucleoside-triphosphate reductase (formate): nrdD.
  Cadaverine <=> 5-Aminopentanal. Cadaverine + H2O + Oxygen <=> 5-Aminopentanal + Ammonia + Hydrogen peroxide (R06740, EC 1.4.3.21). Catalysed by primary-amine oxidase: tynA (WFL_07425).
  L-Serine <=> D-Serine (R00589, EC 5.1.1.10). Catalysed by amino-acid racemase: ygeA.
  D-Serine <=> Pyruvate. D-Serine <=> Pyruvate + Ammonia (R00221, EC 4.3.1.18). Catalysed by D-serine dehydratase: dsdA (WFL_12750).
  L-Serine <=> Dehydroalanine. L-Serine <=> Dehydroalanine + H2O (R00590, EC 4.3.1.17). Catalysed by L-serine dehydratase: sdaA, sdaB, tdcG.
  L-Serine <=> 5,10-Methylenetetrahydromethanopterin. L-Serine + 5,6,7,8-Tetrahydromethanopterin <=> 5,10-Methylenetetrahydromethanopterin + Glycine + H2O (R09099, EC 2.1.2.1). Catalysed by glycine hydroxymethyltransferase: glyA.
  D-Glycerate <=> 2-Hydroxy-3-oxopropanoate. D-Glycerate + NAD+ <=> 2-Hydroxy-3-oxopropanoate + NADH + H+ (R01745, EC 1.1.1.60). Catalysed by 2-hydroxy-3-oxopropionate reductase: glxR (WFL_02880), garR (WFL_16600).
  D-Glycerate <=> 2-Hydroxy-3-oxopropanoate. D-Glycerate + NADP+ <=> 2-Hydroxy-3-oxopropanoate + NADPH + H+ (R01747, EC 1.1.1.60). Catalysed by 2-hydroxy-3-oxopropionate reductase: glxR, garR.
  Chitobiose <=> N-Acetyl-D-glucosamine. Chitobiose + H2O <=> 2 N-Acetyl-D-glucosamine (R00022, EC 3.2.1.52). Catalysed by beta-N-acetylhexosaminidase: nagZ (WFL_05935).
  Uroporphyrinogen I <=> Coproporphyrinogen I. Uroporphyrinogen I <=> Coproporphyrinogen I + 4 CO2 (R04972, EC 4.1.1.37). Catalysed by uroporphyrinogen decarboxylase: hemE.
  Heme <=> Heme O. Heme + H2O + trans,trans-Farnesyl diphosphate <=> Heme O + Diphosphate (R07411, EC 2.5.1.141). Catalysed by heme o synthase: cyoE (WFL_02475).
  Hydroxyproline <=> L-1-Pyrroline-3-hydroxy-5-carboxylate. Hydroxyproline + NAD+ <=> L-1-Pyrroline-3-hydroxy-5-carboxylate + NADH + H+ (R03291, EC 1.5.1.2). Catalysed by pyrroline-5-carboxylate reductase: proC.
  Hydroxyproline <=> L-1-Pyrroline-3-hydroxy-5-carboxylate. Hydroxyproline + NADP+ <=> L-1-Pyrroline-3-hydroxy-5-carboxylate + NADPH + H+ (R03293, EC 1.5.1.2). Catalysed by pyrroline-5-carboxylate reductase: proC.
  alpha-D-Ribose 1-phosphate <=> D-Ribose 5-phosphate (R01057, EC 5.4.2.2, 5.4.2.7). Catalysed by phosphoglucomutase: pgm; phosphopentomutase: yhfW (WFL_17755), deoB (WFL_23110).
  UMP <=> UTP. UTP + H2O <=> UMP + Diphosphate (R00662, EC 3.6.1.9, 3.6.1.-). Catalysed by nucleoside triphosphate diphosphatase: mazG; nucleoside triphosphate pyrophosphatase: yhdE; UTP pyrophosphatase: WFL_16380.
  UMP <=> Uridine. UMP + H2O <=> Uridine + Orthophosphate (R00963, EC 3.1.3.5, 3.1.3.-). Catalysed by 5'-nucleotidase: WFL_22560; 5'-nucleotidase: nagD; 5'/3'-nucleotidase: surE; pyrimidine 5'-nucleotidase: yjjG; 5'-nucleotidase / UDP-sugar diphosphatase: ushA.
  UMP <=> Uracil. UMP + Diphosphate <=> Uracil + 5-Phospho-alpha-D-ribose 1-diphosphate (R00966, EC 2.4.2.9). Catalysed by uracil phosphoribosyltransferase: upp (WFL_13330).
  UMP <=> Uridine. UTP + Uridine <=> UDP + UMP (R00967). Catalysed by uridine kinase: udk.
  UMP <=> Uridine. GTP + Uridine <=> GDP + UMP (R00968, EC 2.7.1.48). Catalysed by uridine kinase: udk.
  UMP <=> Uridine. ITP + Uridine <=> IDP + UMP (R00970). Catalysed by uridine kinase: udk.
  UMP <=> Uridine. dGTP + Uridine <=> dGDP + UMP (R01880). Catalysed by uridine kinase: udk.
  UMP <=> Uridine. dTTP + Uridine <=> dTDP + UMP (R02097). Catalysed by uridine kinase: udk.
  UMP <=> Uridine. dCTP + Uridine <=> dCDP + UMP (R02327). Catalysed by uridine kinase: udk.
  UMP <=> Uridine. dUTP + Uridine <=> dUDP + UMP (R02332). Catalysed by uridine kinase: udk.
  UMP <=> Uracil. UMP + H2O <=> Uracil + D-Ribose 5-phosphate (R12955, EC 3.2.2.10). Catalysed by pyrimidine/purine-5'-nucleotide nucleosidase: WFL_14680.
  Riboflavin <=> FMN. FMN + H2O <=> Riboflavin + Orthophosphate (R00548, EC 3.1.3.102, 3.1.3.2). Catalysed by 4-phytase / acid phosphatase: appA (WFL_05315); acid phosphatase (class B): aphA (WFL_21495); FMN hydrolase / 5-amino-6-(5-phospho-D-ribitylamino)uracil phosphatase: WFL_04390; FMN hydrolase / 5-amino-6-(5-phospho-D-ribitylamino)uracil phosphatase: yigB.
  Thiamin diphosphate <=> Thiamin monophosphate. Thiamin diphosphate + H2O <=> Thiamin monophosphate + Orthophosphate (R00615, EC 3.6.1.-). Catalysed by ribosome biogenesis GTPase / thiamine phosphate phosphatase: rsgA.
  Thiamin diphosphate <=> Thiamin triphosphate. Thiamin diphosphate + ADP <=> Thiamin triphosphate + AMP (R11319, EC 2.7.4.3). Catalysed by adenylate kinase: adk.
  Inositol 1-phosphate <=> myo-Inositol. Inositol 1-phosphate + H2O <=> myo-Inositol + Orthophosphate (R01185, EC 3.1.3.25). Catalysed by myo-inositol-1(or 4)-monophosphatase: suhB.
  Menaquinone <=> Menaquinol. Menaquinone + H+ + NADH <=> Menaquinol + NAD+ (R02964, EC 1.6.5.2). Catalysed by NAD(P)H dehydrogenase (quinone): wrbA (WFL_05440); NAD(P)H dehydrogenase (quinone): qorB (WFL_22260).
  2-Polyprenyl-6-methoxyphenol <=> 2-Polyprenyl-6-methoxy-1,4-benzoquinone. 2-Polyprenyl-6-methoxyphenol + Oxygen <=> 2-Polyprenyl-6-methoxy-1,4-benzoquinone + H2O (R08773, EC 1.14.13.-). Catalysed by 2-octaprenyl-6-methoxyphenol hydroxylase: ubiH.
  2-Polyprenyl-6-methoxy-1,4-benzoquinone <=> 2-Polyprenyl-3-methyl-6-methoxy-1,4-benzoquinone. 2-Polyprenyl-6-methoxy-1,4-benzoquinone + S-Adenosyl-L-methionine <=> 2-Polyprenyl-3-methyl-6-methoxy-1,4-benzoquinone + S-Adenosyl-L-homocysteine (R08774). Catalysed by demethylmenaquinone methyltransferase / 2-methoxy-6-polyprenyl-1,4-benzoquinol methylase: ubiE.
  2-Polyprenyl-3-methyl-6-methoxy-1,4-benzoquinone <=> 2-Polyprenyl-3-methyl-5-hydroxy-6-methoxy-1,4-benzoquinone. 2-Polyprenyl-3-methyl-6-methoxy-1,4-benzoquinone + Reduced acceptor + Oxygen <=> 2-Polyprenyl-3-methyl-5-hydroxy-6-methoxy-1,4-benzoquinone + Acceptor + H2O (R08775, EC 1.14.13.-). Catalysed by 3-demethoxyubiquinol 3-hydroxylase: ubiF.
  Links Ubiquinol and Ubiquinone. 2 Ubiquinol + Oxygen + 4 H+ <=> 2 Ubiquinone + 2 H2O + 4 H+ (R11325, EC 7.1.1.7). Catalysed by cytochrome bd ubiquinol oxidase subunit I: cydA (WFL_03845), appC (WFL_05300); cytochrome bd ubiquinol oxidase subunit II: cydB (WFL_03850), appB (WFL_05305).
  Links Ubiquinol and Ubiquinone. 2 Ubiquinol + Oxygen + 8 H+ <=> 2 Ubiquinone + 2 H2O + 8 H+ (R11335, EC 7.1.1.3). Catalysed by cytochrome o ubiquinol oxidase subunit II: cyoA (WFL_02495); cytochrome o ubiquinol oxidase subunit I: cyoB (WFL_02490).
  meso-2,6-Diaminoheptanedioate <=> UDP-N-acetylmuramoyl-L-alanyl-gamma-D-glutamyl-meso-2,6-diaminopimelate. ATP + UDP-N-acetylmuramoyl-L-alanyl-D-glutamate + meso-2,6-Diaminoheptanedioate <=> ADP + Orthophosphate + UDP-N-acetylmuramoyl-L-alanyl-gamma-D-glutamyl-meso-2,6-diaminopimelate (R02788, EC 6.3.2.13). Catalysed by UDP-N-acetylmuramoyl-L-alanyl-D-glutamate--2,6-diaminopimelate ligase: murE (WFL_00410).
  UDP-N-acetylmuramoyl-L-alanyl-gamma-D-glutamyl-meso-2,6-diaminopimelate <=> UDP-N-acetylmuramoyl-L-alanyl-D-glutamyl-6-carboxy-L-lysyl-D-alanyl-D-alanine. ATP + UDP-N-acetylmuramoyl-L-alanyl-gamma-D-glutamyl-meso-2,6-diaminopimelate + D-Alanyl-D-alanine <=> ADP + Orthophosphate + UDP-N-acetylmuramoyl-L-alanyl-D-glutamyl-6-carboxy-L-lysyl-D-alanyl-D-alanine (R04617, EC 6.3.2.10). Catalysed by UDP-N-acetylmuramoyl-tripeptide--D-alanyl-D-alanine ligase: murF (WFL_00415).
  UDP-N-acetylmuramoyl-L-alanyl-D-glutamyl-6-carboxy-L-lysyl-D-alanyl-D-alanine <=> Undecaprenyl-diphospho-N-acetylmuramoyl-L-alanyl-D-glutamyl-meso-2,6-diaminopimeloyl-D-alanyl-D-alanine. UDP-N-acetylmuramoyl-L-alanyl-D-glutamyl-6-carboxy-L-lysyl-D-alanyl-D-alanine + di-trans,poly-cis-Undecaprenyl phosphate <=> UMP + Undecaprenyl-diphospho-N-acetylmuramoyl-L-alanyl-D-glutamyl-meso-2,6-diaminopimeloyl-D-alanyl-D-alanine (R05630, EC 2.7.8.13). Catalysed by phospho-N-acetylmuramoyl-pentapeptide-transferase: mraY (WFL_00420).
  Undecaprenyl-diphospho-N-acetylmuramoyl-L-alanyl-D-glutamyl-meso-2,6-diaminopimeloyl-D-alanyl-D-alanine <=> Undecaprenyl-diphospho-N-acetylmuramoyl-(N-acetylglucosamine)-L-alanyl-D-glutamyl-meso-2,6-diaminopimeloyl-D-alanyl-D-alanine. Undecaprenyl-diphospho-N-acetylmuramoyl-L-alanyl-D-glutamyl-meso-2,6-diaminopimeloyl-D-alanyl-D-alanine + UDP-N-acetyl-alpha-D-glucosamine <=> Undecaprenyl-diphospho-N-acetylmuramoyl-(N-acetylglucosamine)-L-alanyl-D-glutamyl-meso-2,6-diaminopimeloyl-D-alanyl-D-alanine + UDP (R05032, EC 2.4.1.227). Catalysed by UDP-N-acetylglucosamine--N-acetylmuramyl-(pentapeptide) pyrophosphoryl-undecaprenol N-acetylglucosamine transferase: murG (WFL_00435).
  UDP-glucose <=> D-Glucose 1-phosphate. UDP-glucose + H2O <=> UMP + D-Glucose 1-phosphate (R00287, EC 3.6.1.9). Catalysed by nucleoside triphosphate diphosphatase: mazG.
  Sucrose <=> D-Glucose + D-Fructose. Sucrose + H2O <=> D-Fructose + D-Glucose (R00801, EC 3.2.1.20, 3.2.1.26). Catalysed by alpha-glucosidase: malZ (WFL_02330); beta-fructofuranosidase: cscA (WFL_12735).
  alpha,alpha-Trehalose <=> D-Glucose. alpha,alpha-Trehalose + H2O <=> 2 D-Glucose (R00010, EC 3.2.1.28). Catalysed by alpha,alpha-trehalase: treA (WFL_06280), treF (WFL_18470).
  UDP-glucose <=> alpha,alpha'-Trehalose 6-phosphate. UDP-glucose + alpha-D-Glucose 6-phosphate <=> UDP + alpha,alpha'-Trehalose 6-phosphate (R02737, EC 2.4.1.15). Catalysed by trehalose 6-phosphate synthase: otsA (WFL_10160).
  alpha,alpha'-Trehalose 6-phosphate <=> D-Glucose. H2O + alpha,alpha'-Trehalose 6-phosphate <=> D-Glucose + D-Glucose 6-phosphate (R00837, EC 3.2.1.93). Catalysed by trehalose-6-phosphate hydrolase: treC (WFL_22390).
  alpha,alpha'-Trehalose 6-phosphate <=> alpha,alpha-Trehalose. alpha,alpha'-Trehalose 6-phosphate + H2O <=> alpha,alpha-Trehalose + Orthophosphate (R02778, EC 3.1.3.12). Catalysed by trehalose 6-phosphate phosphatase: otsB (WFL_10165).
  UDP-glucose <=> Cellulose. UDP-glucose + Cellulose <=> UDP + Cellulose (R02889, EC 2.4.1.12). Catalysed by cellulose synthase (UDP-forming): bcsA (WFL_18540).
  Cellobiose <=> D-Glucose. Cellobiose + H2O <=> 2 D-Glucose (R00306, EC 3.2.1.21). Catalysed by beta-glucosidase: bglX.
  Cellodextrin <=> Cellobiose. Cellodextrin + (n-2) H2O <=> (n-2) D-Glucose + Cellobiose (R02887, EC 3.2.1.21). Catalysed by beta-glucosidase: bglX.
  beta-D-Glucoside <=> D-Glucose. beta-D-Glucoside + H2O <=> D-Glucose + ROH (R03527, EC 3.2.1.21). Catalysed by beta-glucosidase: bglX.
  D-Glucarate <=> 5-Dehydro-4-deoxy-D-glucarate. D-Glucarate <=> 5-Dehydro-4-deoxy-D-glucarate + H2O (R02752, EC 4.2.1.40). Catalysed by glucarate dehydratase: gudD (WFL_14635).
  5-Dehydro-4-deoxy-D-glucarate <=> 2-Hydroxy-3-oxopropanoate. 5-Dehydro-4-deoxy-D-glucarate <=> Pyruvate + 2-Hydroxy-3-oxopropanoate (R02754, EC 4.1.2.20). Catalysed by 2-dehydro-3-deoxyglucarate aldolase: garL.
  D-Glucarate <=> 2-Dehydro-3-deoxy-D-glucarate. D-Glucarate <=> 2-Dehydro-3-deoxy-D-glucarate + H2O (R08056, EC 4.2.1.40). Catalysed by glucarate dehydratase: gudD.
  L-Gulonate <=> D-Fructuronate. L-Gulonate + NAD+ <=> D-Fructuronate + NADH + H+ (R10848, EC 1.1.1.380). Catalysed by L-gulonate 5-dehydrogenase: rspB (WFL_08545).
  3-Dehydro-L-gulonate <=> (4R,5S)-4,5,6-Trihydroxy-2,3-dioxohexanoate. 3-Dehydro-L-gulonate + NAD+ <=> (4R,5S)-4,5,6-Trihydroxy-2,3-dioxohexanoate + NADH + H+ (R02637, EC 1.1.1.130). Catalysed by 3-dehydro-L-gulonate 2-dehydrogenase: yiaK (WFL_18795).
  3-Dehydro-L-gulonate <=> (4R,5S)-4,5,6-Trihydroxy-2,3-dioxohexanoate. 3-Dehydro-L-gulonate + NADP+ <=> (4R,5S)-4,5,6-Trihydroxy-2,3-dioxohexanoate + NADPH + H+ (R02639, EC 1.1.1.130). Catalysed by 3-dehydro-L-gulonate 2-dehydrogenase: yiaK.
  3-Dehydro-L-gulonate <=> 3-Dehydro-L-gulonate 6-phosphate. 3-Dehydro-L-gulonate + ATP <=> 3-Dehydro-L-gulonate 6-phosphate + ADP (R07127, EC 2.7.1.53). Catalysed by L-xylulokinase: lyxK (WFL_18820).
  L-Xylulose <=> L-Xylulose 5-phosphate. ATP + L-Xylulose <=> ADP + L-Xylulose 5-phosphate (R01901, EC 2.7.1.53). Catalysed by L-xylulokinase: lyxK.
  L-Xylulose <=> L-Xylulose 1-phosphate. ATP + L-Xylulose <=> ADP + L-Xylulose 1-phosphate (R01902, EC 2.7.1.5). Catalysed by rhamnulokinase: rhaB (WFL_20530).
  L-Xylulose 1-phosphate <=> Glycolaldehyde. L-Xylulose 1-phosphate <=> Glycerone phosphate + Glycolaldehyde (R01785, EC 4.1.2.19). Catalysed by rhamnulose-1-phosphate aldolase: rhaD (WFL_20520).
  L-Arabinose <=> L-Ribulose (R01761, EC 5.3.1.4). Catalysed by L-arabinose isomerase: araA (WFL_00300).
  O-Succinyl-L-homoserine <=> 2-Oxobutanoate. O-Succinyl-L-homoserine + H2O <=> 2-Oxobutanoate + Succinate + Ammonia (R00999, EC 2.5.1.48). Catalysed by cystathionine gamma-synthase: metB.
  O-Succinyl-L-homoserine <=> L-Homocysteine. O-Succinyl-L-homoserine + Hydrogen sulfide <=> L-Homocysteine + Succinate (R01288, EC 2.5.1.48). Catalysed by cystathionine gamma-synthase: metB.
  Phenylacetyl-CoA <=> Phenylacetic acid. Phenylacetyl-CoA + H2O <=> Phenylacetic acid + CoA (R09840, EC 3.1.2.-). Catalysed by acyl-CoA thioesterase: paaI (WFL_07475).
  3,4-Dihydroxyphenylacetaldehyde <=> 3,4-Dihydroxyphenylacetate. 3,4-Dihydroxyphenylacetaldehyde + NAD+ + H2O <=> 3,4-Dihydroxyphenylacetate + NADH + H+ (R03300, EC 1.2.1.39). Catalysed by phenylacetaldehyde dehydrogenase: feaB.
  3-Hydroxyanthranilate <=> Cinnavalininate. 2 3-Hydroxyanthranilate + 4 Oxygen <=> Cinnavalininate + 2 Superoxide + 2 Hydrogen peroxide + 2 H+ (R02670, EC 1.11.1.21, 1.11.1.6). Catalysed by catalase: katE (WFL_09320); catalase-peroxidase: katG.
  Nicotinate D-ribonucleotide <=> Nicotinate. Nicotinate D-ribonucleotide + Diphosphate + ADP + Orthophosphate <=> Nicotinate + 5-Phospho-alpha-D-ribose 1-diphosphate + ATP + H2O + H+ (R01724, EC 6.3.4.21). Catalysed by nicotinate phosphoribosyltransferase: pncB (WFL_05070).
  Nicotinate <=> Nicotinamide. Nicotinamide + H2O <=> Nicotinate + Ammonia (R01268, EC 3.5.1.19). Catalysed by nicotinamidase/pyrazinamidase: pncA (WFL_09505).
  Nicotinate D-ribonucleotide <=> Deamino-NAD+. Deamino-NAD+ + H2O <=> AMP + Nicotinate D-ribonucleotide (R03004, EC 3.6.1.22, 3.6.1.9). Catalysed by NAD+ diphosphatase: nudC (WFL_21195); nucleoside triphosphate diphosphatase: mazG.
  Nicotinate D-ribonucleotide <=> Nicotinate D-ribonucleoside. Nicotinate D-ribonucleotide + H2O <=> Nicotinate D-ribonucleoside + Orthophosphate (R03346, EC 3.1.3.5). Catalysed by 5'-nucleotidase: WFL_22560; 5'-nucleotidase: nagD; 5'/3'-nucleotidase: surE; 5'-nucleotidase / UDP-sugar diphosphatase: ushA.
  Nicotinate D-ribonucleoside <=> Nicotinate. Nicotinate D-ribonucleoside + Orthophosphate <=> Nicotinate + alpha-D-Ribose 1-phosphate + H+ (R02295, EC 2.4.2.1). Catalysed by purine-nucleoside phosphorylase: deoD.
  NAD+ <=> NADP+. ATP + NAD+ <=> ADP + NADP+ (R00104, EC 2.7.1.23). Catalysed by NAD+ kinase: nadK (WFL_13890).
  NAD+ <=> NADP+. NADPH + NAD+ <=> NADP+ + NADH (R00112, EC 1.6.1.1). Catalysed by NAD(P) transhydrogenase: sthA (WFL_21065).
  NAD+ <=> Nicotinamide. NAD+ + Histone N6-acetyl-L-lysine + H2O <=> Nicotinamide + Histone-L-lysine + O-Acetyl-ADP-ribose + H+ (R10633, EC 2.3.1.286). Catalysed by NAD-dependent protein deacetylase/lipoamidase: cobB (WFL_06000).
  NAD+ <=> Nicotinamide. NAD+ + Protein N6-acetyl-L-lysine + H2O <=> Nicotinamide + Protein lysine + O-Acetyl-ADP-ribose + H+ (R10634, EC 2.3.1.286). Catalysed by NAD-dependent protein deacetylase/lipoamidase: cobB.
  NAD+ <=> NADP+. NADPH + NAD+ + H+ <=> NADP+ + NADH + H+ (R13176, EC 7.1.1.1). Catalysed by proton-translocating NAD(P)+ transhydrogenase subunit alpha: pntA (WFL_08660); proton-translocating NAD(P)+ transhydrogenase subunit beta: pntB (WFL_08655).
  dGDP <=> dGTP. dGTP + Pyruvate <=> dGDP + Phosphoenolpyruvate (R01858, EC 2.7.1.40). Catalysed by pyruvate kinase: pykF, pykA.
  dGDP <=> dGMP. ATP + dGMP <=> ADP + dGDP (R02090, EC 2.7.4.8). Catalysed by guanylate kinase: gmk.
  dCDP <=> dCMP. ATP + dCMP <=> ADP + dCDP (R01665, EC 2.7.4.25). Catalysed by CMP/dCMP kinase: cmk.
  2-(alpha-D-Mannosyl)-3-phosphoglycerate <=> 2-O-(alpha-D-Mannosyl)-D-glycerate. 2-(alpha-D-Mannosyl)-3-phosphoglycerate + H2O <=> 2-O-(alpha-D-Mannosyl)-D-glycerate + Orthophosphate (R05790, EC 3.1.3.70). Catalysed by mannosyl-3-phosphoglycerate phosphatase: yedP (WFL_10440).
  L-Galactonate <=> D-Tagaturonate. L-Galactonate + NAD+ <=> D-Tagaturonate + NADH + H+ (R12146, EC 1.1.1.414). Catalysed by L-galactonate 5-dehydrogenase: yjjN (WFL_22985).
  L-Alanine <=> D-Alanine (R00401, EC 5.1.1.1). Catalysed by alanine racemase: dadX (WFL_06245), alr (WFL_21485).
  Formate <=> CO2. Formate + NAD+ <=> H+ + CO2 + NADH (R00519, EC 1.17.1.9). Catalysed by formate dehydrogenase major subunit: fdoG (WFL_20475), WFL_20480; formate dehydrogenase iron-sulfur subunit: fdoH (WFL_20470); formate dehydrogenase subunit gamma: fdoI (WFL_20465).
  Formyl-CoA <=> Oxalyl-CoA. Oxalyl-CoA <=> Formyl-CoA + CO2 (R01908, EC 4.1.1.8). Catalysed by oxalyl-CoA decarboxylase: oxc (WFL_12785).
  Formyl-CoA + Oxalate <=> Oxalyl-CoA + Formate. Formyl-CoA + Oxalate <=> Formate + Oxalyl-CoA (R07290, EC 2.8.3.16). Catalysed by formyl-CoA transferase: frc (WFL_12790).
  L-Arginine <=> D-Arginine (R00567, EC 5.1.1.10). Catalysed by amino-acid racemase: ygeA.
  Indole <=> L-Tryptophan. L-Tryptophan + H2O <=> Indole + Pyruvate + Ammonia (R00673, EC 4.1.99.1). Catalysed by tryptophanase: tnaA (WFL_19585).
  Indole <=> L-Tryptophan. L-Serine + Indole <=> L-Tryptophan + H2O (R00674, EC 4.2.1.20). Catalysed by tryptophan synthase alpha chain: trpA; tryptophan synthase beta chain: trpB.
  3-Dehydroshikimate <=> Shikimate. Shikimate + NAD+ <=> 3-Dehydroshikimate + NADH + H+ (R06847, EC 1.1.1.282). Catalysed by quinate/shikimate dehydrogenase: ydiB.
  Pyridoxal phosphate <=> Pyridoxamine phosphate. Pyridoxamine phosphate + H2O + Oxygen <=> Pyridoxal phosphate + Ammonia + Hydrogen peroxide (R00277, EC 1.4.3.5). Catalysed by pyridoxamine 5'-phosphate oxidase: pdxH.
  Pyridoxamine phosphate <=> Pyridoxamine. ATP + Pyridoxamine <=> ADP + Pyridoxamine phosphate (R02493, EC 2.7.1.35). Catalysed by pyridoxine kinase: pdxY, pdxK.
  D-Glucono-1,5-lactone <=> D-Glucose. D-Glucose + Ubiquinone <=> D-Glucono-1,5-lactone + Ubiquinol (R06620, EC 1.1.5.2). Catalysed by quinoprotein glucose dehydrogenase: gcd (WFL_00595).
  D-Gluconic acid <=> 6-Phospho-D-gluconate. ATP + D-Gluconic acid <=> ADP + 6-Phospho-D-gluconate (R01737, EC 2.7.1.12). Catalysed by gluconokinase: gntK (WFL_18060), idnK (WFL_22540).
  2-Dehydro-3-deoxy-D-gluconate <=> (4S)-4,6-Dihydroxy-2,5-dioxohexanoate. 2-Dehydro-3-deoxy-D-gluconate + NAD+ <=> (4S)-4,6-Dihydroxy-2,5-dioxohexanoate + NADH + H+ (R01542, EC 1.1.1.127). Catalysed by 2-dehydro-3-deoxy-D-gluconate 5-dehydrogenase: kduD (WFL_15065).
  O-Phospho-L-serine <=> L-Cysteine. O-Phospho-L-serine + Hydrogen sulfide <=> L-Cysteine + Orthophosphate (R07274, EC 2.5.1.47). Catalysed by cysteine synthase: cysK.
  Thiamine <=> Thiamin monophosphate. ATP + Thiamine <=> ADP + Thiamin monophosphate (R02134, EC 2.7.1.89). Catalysed by thiamine kinase: thiK (WFL_05930).
  Thymine <=> Thymidine. Thymidine + Orthophosphate <=> Thymine + 2-Deoxy-D-ribose 1-phosphate (R01570, EC 2.4.2.2, 2.4.2.4). Catalysed by thymidine phosphorylase: deoA (WFL_23105); purine/pyrimidine-nucleoside phosphorylase: WFL_02275.
  Thymidine <=> dTMP. ATP + Thymidine <=> ADP + dTMP (R01567, EC 2.7.1.21). Catalysed by thymidine kinase: tdk (WFL_06490).
  dTTP <=> dTMP. dTTP + H2O <=> dTMP + Diphosphate (R11323, EC 3.6.1.9, 3.6.1.-). Catalysed by nucleoside triphosphate diphosphatase: mazG; nucleoside triphosphate pyrophosphatase: yhdE.
  dTMP <=> Thymine. dTMP + H2O <=> Thymine + 2-Deoxy-D-ribose 1-phosphate (R12956, EC 3.2.2.10). Catalysed by pyrimidine/purine-5'-nucleotide nucleosidase: WFL_14680.
  Thymidine <=> dTMP. dTMP + H2O <=> Thymidine + Orthophosphate (R01569, EC 3.1.3.5, 3.1.3.89, 3.1.3.-). Catalysed by 5'-nucleotidase: WFL_22560; 5'-nucleotidase: nagD; 5'/3'-nucleotidase: surE; 5'-deoxynucleotidase: yfbR; pyrimidine 5'-nucleotidase: yjjG; 5'-nucleotidase / UDP-sugar diphosphatase: ushA.
  7,8-Diaminononanoate <=> 8-Amino-7-(carboxyamino)nonanoate. 7,8-Diaminononanoate + CO2 <=> 8-Amino-7-(carboxyamino)nonanoate (R12933, EC 6.3.3.3). Catalysed by dethiobiotin synthetase: bioD, ynfK.
  3-Hydroxypimeloyl-CoA <=> 3-Oxopimeloyl-CoA. 3-Hydroxypimeloyl-CoA + NAD+ <=> 3-Oxopimeloyl-CoA + NADH + H+ (R05305, EC 1.1.1.35). Catalysed by 3-hydroxyacyl-CoA dehydrogenase / enoyl-CoA hydratase / 3-hydroxybutyryl-CoA epimerase: fadJ; 3-hydroxyacyl-CoA dehydrogenase / enoyl-CoA hydratase / 3-hydroxybutyryl-CoA epimerase / enoyl-CoA isomerase: fadB.
  3-Oxopimeloyl-CoA <=> Glutaryl-CoA. 3-Oxopimeloyl-CoA + CoA <=> Glutaryl-CoA + Acetyl-CoA (R05586, EC 2.3.1.16). Catalysed by acetyl-CoA acyltransferase: fadI, fadA.
  Biotin <=> Biotinyl-5'-AMP. ATP + Biotin <=> Diphosphate + Biotinyl-5'-AMP (R01074, EC 6.3.4.15). Catalysed by BirA family transcriptional regulator, biotin operon repressor / biotin---[acetyl-CoA-carboxylase] ligase: birA (WFL_21100).
  Biotinyl-5'-AMP <=> Holo-[carboxylase]. Biotinyl-5'-AMP + Apo-[carboxylase] <=> AMP + Holo-[carboxylase] (R05145, EC 6.3.4.15). Catalysed by BirA family transcriptional regulator, biotin operon repressor / biotin---[acetyl-CoA-carboxylase] ligase: birA.
  Allantoate <=> (S)-Ureidoglycine. Allantoate + H2O <=> (S)-Ureidoglycine + Ammonia + CO2 (R02423, EC 3.5.3.9). Catalysed by allantoate deiminase: allC (WFL_02910).
  (S)-Ureidoglycine <=> (S)-Ureidoglycolate. (S)-Ureidoglycine + H2O <=> (S)-Ureidoglycolate + Ammonia (R05554, EC 3.5.3.26). Catalysed by (S)-ureidoglycine aminohydrolase: WFL_02905.
  (S)-Ureidoglycolate <=> Urea. (S)-Ureidoglycolate <=> Glyoxylate + Urea (R00776, EC 4.3.2.3). Catalysed by ureidoglycolate lyase: allA (WFL_02860).
  HCO3- <=> CO2. HCO3- + H+ <=> CO2 + H2O (R10092, EC 4.2.1.1). Catalysed by carbonic anhydrase: can (WFL_00605), cynT (WFL_02050).
  (S)-Ureidoglycolate <=> Oxalureate. (S)-Ureidoglycolate + NAD+ <=> Oxalureate + NADH + H+ (R02935, EC 1.1.1.350). Catalysed by ureidoglycolate dehydrogenase (NAD+): allD (WFL_02915).
  (S)-Ureidoglycolate <=> Oxalureate. (S)-Ureidoglycolate + NADP+ <=> Oxalureate + NADPH + H+ (R02936, EC 1.1.1.154). Catalysed by ureidoglycolate dehydrogenase (NAD+): allD.
  Starch <=> Dextrin. Starch <=> Dextrin + Maltose (R02112, EC 3.2.1.1). Catalysed by alpha-amylase: amyA (WFL_10295), malS (WFL_18775).
  Maltodextrin <=> Maltose. Maltodextrin + H2O <=> Maltose (R11262, EC 3.2.1.1). Catalysed by alpha-amylase: amyA, malS.
  Maltose <=> D-Glucose. Maltose + H2O <=> 2 D-Glucose (R00028, EC 3.2.1.20). Catalysed by alpha-glucosidase: malZ.
  Maltose <=> D-Glucose. Amylose + n D-Glucose <=> n Maltose (R05196, EC 2.4.1.25). Catalysed by 4-alpha-glucanotransferase: malQ.
  Tetrahydrobiopterin <=> 7,8-Dihydrobiopterin. Tetrahydrobiopterin + NADP+ <=> 7,8-Dihydrobiopterin + NADPH + H+ (R11765, EC 1.5.1.3). Catalysed by dihydrofolate reductase: folA.
  O-Acetyl-L-serine <=> S-Sulfo-L-cysteine. O-Acetyl-L-serine + Thiosulfate <=> S-Sulfo-L-cysteine + Acetate (R03132, EC 2.5.1.144). Catalysed by S-sulfo-L-cysteine synthase (O-acetyl-L-serine-dependent): cysM (WFL_12970).
  Naringenin <=> Naringenin 7-O-beta-D-glucoside. Naringenin 7-O-beta-D-glucoside + H2O <=> Naringenin + beta-D-Glucose (R13081, EC 3.2.1.21). Catalysed by beta-glucosidase: bglX.
  N-Acetylneuraminate <=> N-Acetyl-D-mannosamine. N-Acetylneuraminate <=> N-Acetyl-D-mannosamine + Pyruvate (R01811, EC 4.1.3.3). Catalysed by N-acetylneuraminate lyase: nanA (WFL_17080).

This pathway is Metabolic pathways - Escherichia coli W.
KEGG pathway ell01100
